Glycerophospholipid metabolism in an organism or community that the file does not name
Subsystem of allOutput (diCenzo-GC/S_meliloti_pSymA_swapping), a genome-scale metabolic model of an organism or community that the file does not name. It holds 6 reactions and 7 genes.
The model file names no subsystems; reactions are grouped by the subsystem or pathway that their identifiers have in BiGG, VMH, KEGG or MetaCyc, so a group may be only a fragment of its pathway.

reaction | equation | compartment | EC | gene rule | PMID
rxn00758_c0: sn-Glycero-3-phosphocholine glycerophosphohydrolase | H2O + Glycerophosphocholine -> Choline + Glycerol-3-phosphate | cytosol | 3.1.4.2, 3.1.4.46 | Annotated_BL225C.CDS.7954 or Annotated_BL225C.CDS.8264 or Annotated_BL225C.CDS.9926 or Annotated_BL225C.CDS.7843 | -
rxn00611_c0: sn-Glycerol-3-phosphate:NAD+ 2-oxidoreductase | NAD + Glycerol-3-phosphate <-> NADH + H+ + Glycerone-phosphate | cytosol | 1.1.1.8, 1.1.1.94 | Annotated_BL225C.CDS.10038 | -
rxn00612_c0: sn-Glycerol-3-phosphate:NADP+ 2-oxidoreductase | NADP + Glycerol-3-phosphate <-> NADPH + H+ + Glycerone-phosphate | cytosol | 1.1.1.94 | Annotated_BL225C.CDS.10038 | -
rxn00616_c0: sn-Glycerol-3-phosphate:(acceptor) 2-oxidoreductase | FAD + Glycerol-3-phosphate <-> FADH2 + Glycerone-phosphate | cytosol | 1.1.5.3, 1.1.99.5 | Annotated_BL225C.CDS.9976 | -
rxn06971: CDP-diacylglycerol:choline O-phosphatidyltransferase | Choline + CDP-1,2-dioctadec-11-enoylglycerol <-> Lecithin + CMP | cytosol | 2.7.8.24 | Annotated_BL225C.CDS.8558 | -
rxn01073_c0: sn-Glycero-3-phosphoethanolamine glycerophosphohydrolase | H2O + Glycerophosphoethanolamine -> Aminoethanol + Glycerol-3-phosphate | cytosol | 3.1.4.2, 3.1.4.46 | Annotated_BL225C.CDS.7954 or Annotated_BL225C.CDS.8264 or Annotated_BL225C.CDS.9926 or Annotated_BL225C.CDS.7843 | -